A KEGG organism pathway
Organism: Xanthomonas campestris pv. raphani (Prokaryotes > Bacteria > other Gammaproteobacteria > Xanthomonas)
Projected from a reference pathway through KEGG orthologs, so not all of it need apply to this organism.

[Reaction sequence 1]
Step 1: Acetyl-[acyl-carrier protein] + Malonyl-[acyl-carrier protein] => Acetoacetyl-[acp]. Acetyl-[acyl-carrier protein] + Malonyl-[acyl-carrier protein] <=> Acetoacetyl-[acp] + CO2 + Acyl-carrier protein (R04355, EC 2.3.1.179, 2.3.1.41). Catalysed by 3-oxoacyl-[acyl-carrier-protein] synthase I: XCR_0265, XCR_0732; 3-oxoacyl-[acyl-carrier-protein] synthase II: XCR_1220.
Step 2: Acetoacetyl-[acp] => (3R)-3-Hydroxybutanoyl-[acyl-carrier protein]. (3R)-3-Hydroxybutanoyl-[acyl-carrier protein] + NADP+ <=> Acetoacetyl-[acp] + NADPH + H+ (R04533, EC 1.1.1.100). Catalysed by 3-oxoacyl-[acyl-carrier protein] reductase: XCR_0260, fabG (XCR_1218), XCR_4130.
Step 3: (3R)-3-Hydroxybutanoyl-[acyl-carrier protein] => But-2-enoyl-[acyl-carrier protein]. (3R)-3-Hydroxybutanoyl-[acyl-carrier protein] <=> But-2-enoyl-[acyl-carrier protein] + H2O (R04428, EC 4.2.1.59). Catalysed by 3-hydroxyacyl-[acyl-carrier protein] dehydratase / trans-2-decenoyl-[acyl-carrier protein] isomerase: fabA (XCR_0733); 3-hydroxyacyl-[acyl-carrier-protein] dehydratase: fabZ (XCR_1629).
Step 4: But-2-enoyl-[acyl-carrier protein] => Butyryl-[acp]. Butyryl-[acp] + NAD+ <=> But-2-enoyl-[acyl-carrier protein] + NADH + H+ (R04429, EC 1.3.1.9). Catalysed by enoyl-[acyl-carrier protein] reductase / trans-2-enoyl-CoA reductase (NAD+): XCR_0135.
Step 5: Butyryl-[acp] + Malonyl-[acyl-carrier protein] => 3-Oxohexanoyl-[acp]. Butyryl-[acp] + Malonyl-[acyl-carrier protein] <=> 3-Oxohexanoyl-[acp] + CO2 + Acyl-carrier protein (R04952, EC 2.3.1.179, 2.3.1.41). Catalysed by 3-oxoacyl-[acyl-carrier-protein] synthase I: XCR_0265, XCR_0732; 3-oxoacyl-[acyl-carrier-protein] synthase II: XCR_1220.
Step 6: 3-Oxohexanoyl-[acp] => (3R)-3-Hydroxyhexanoyl-[acyl-carrier protein]. (3R)-3-Hydroxyhexanoyl-[acyl-carrier protein] + NADP+ <=> 3-Oxohexanoyl-[acp] + NADPH + H+ (R04953, EC 1.1.1.100). Catalysed by 3-oxoacyl-[acyl-carrier protein] reductase: XCR_0260, fabG, XCR_4130.
Step 7: (3R)-3-Hydroxyhexanoyl-[acyl-carrier protein] => trans-Hex-2-enoyl-[acp]. (3R)-3-Hydroxyhexanoyl-[acyl-carrier protein] <=> trans-Hex-2-enoyl-[acp] + H2O (R04954, EC 4.2.1.59). Catalysed by 3-hydroxyacyl-[acyl-carrier protein] dehydratase / trans-2-decenoyl-[acyl-carrier protein] isomerase: fabA; 3-hydroxyacyl-[acyl-carrier-protein] dehydratase: fabZ.
Step 8: trans-Hex-2-enoyl-[acp] => Hexanoyl-[acp]. Hexanoyl-[acp] + NAD+ <=> trans-Hex-2-enoyl-[acp] + NADH + H+ (R04955, EC 1.3.1.9). Catalysed by enoyl-[acyl-carrier protein] reductase / trans-2-enoyl-CoA reductase (NAD+): XCR_0135.
Step 9: Hexanoyl-[acp] + Malonyl-[acyl-carrier protein] => 3-Oxooctanoyl-[acp]. Hexanoyl-[acp] + Malonyl-[acyl-carrier protein] <=> 3-Oxooctanoyl-[acp] + CO2 + Acyl-carrier protein (R04957, EC 2.3.1.179, 2.3.1.41). Catalysed by 3-oxoacyl-[acyl-carrier-protein] synthase I: XCR_0265, XCR_0732; 3-oxoacyl-[acyl-carrier-protein] synthase II: XCR_1220.
Step 10: 3-Oxooctanoyl-[acp] => (3R)-3-Hydroxyoctanoyl-[acyl-carrier protein]. (3R)-3-Hydroxyoctanoyl-[acyl-carrier protein] + NADP+ <=> 3-Oxooctanoyl-[acp] + NADPH + H+ (R04536, EC 1.1.1.100). Catalysed by 3-oxoacyl-[acyl-carrier protein] reductase: XCR_0260, fabG, XCR_4130.
Step 11: (3R)-3-Hydroxyoctanoyl-[acyl-carrier protein] => trans-Oct-2-enoyl-[acp]. (3R)-3-Hydroxyoctanoyl-[acyl-carrier protein] <=> trans-Oct-2-enoyl-[acp] + H2O (R04537, EC 4.2.1.59). Catalysed by 3-hydroxyacyl-[acyl-carrier protein] dehydratase / trans-2-decenoyl-[acyl-carrier protein] isomerase: fabA; 3-hydroxyacyl-[acyl-carrier-protein] dehydratase: fabZ.
Step 12: trans-Oct-2-enoyl-[acp] => Octanoyl-[acp]. Octanoyl-[acp] + NAD+ <=> trans-Oct-2-enoyl-[acp] + NADH + H+ (R04958, EC 1.3.1.9). Catalysed by enoyl-[acyl-carrier protein] reductase / trans-2-enoyl-CoA reductase (NAD+): XCR_0135.
Step 13: Octanoyl-[acp] + Malonyl-[acyl-carrier protein] => 3-Oxodecanoyl-[acp]. Octanoyl-[acp] + Malonyl-[acyl-carrier protein] <=> 3-Oxodecanoyl-[acp] + CO2 + Acyl-carrier protein (R04960, EC 2.3.1.179, 2.3.1.41). Catalysed by 3-oxoacyl-[acyl-carrier-protein] synthase I: XCR_0265, XCR_0732; 3-oxoacyl-[acyl-carrier-protein] synthase II: XCR_1220.
Step 14: 3-Oxodecanoyl-[acp] => (3R)-3-Hydroxydecanoyl-[acyl-carrier protein]. (3R)-3-Hydroxydecanoyl-[acyl-carrier protein] + NADP+ <=> 3-Oxodecanoyl-[acp] + NADPH (R04534, EC 1.1.1.100). Catalysed by 3-oxoacyl-[acyl-carrier protein] reductase: XCR_0260, fabG, XCR_4130.
Step 15: (3R)-3-Hydroxydecanoyl-[acyl-carrier protein] => trans-Dec-2-enoyl-[acp]. (3R)-3-Hydroxydecanoyl-[acyl-carrier protein] <=> trans-Dec-2-enoyl-[acp] + H2O (R04535, EC 4.2.1.59). Catalysed by 3-hydroxyacyl-[acyl-carrier protein] dehydratase / trans-2-decenoyl-[acyl-carrier protein] isomerase: fabA; 3-hydroxyacyl-[acyl-carrier-protein] dehydratase: fabZ.
Step 16: trans-Dec-2-enoyl-[acp] => Decanoyl-[acp]. Decanoyl-[acp] + NAD+ <=> trans-Dec-2-enoyl-[acp] + NADH + H+ (R04961, EC 1.3.1.9). Catalysed by enoyl-[acyl-carrier protein] reductase / trans-2-enoyl-CoA reductase (NAD+): XCR_0135.
Step 17: Decanoyl-[acp] + Malonyl-[acyl-carrier protein] => 3-Oxododecanoyl-[acp]. Decanoyl-[acp] + Malonyl-[acyl-carrier protein] <=> 3-Oxododecanoyl-[acp] + CO2 + Acyl-carrier protein (R04963, EC 2.3.1.179, 2.3.1.41). Catalysed by 3-oxoacyl-[acyl-carrier-protein] synthase I: XCR_0265, XCR_0732; 3-oxoacyl-[acyl-carrier-protein] synthase II: XCR_1220.
Step 18: 3-Oxododecanoyl-[acp] => (3R)-3-Hydroxydodecanoyl-[acyl-carrier protein]. (3R)-3-Hydroxydodecanoyl-[acyl-carrier protein] + NADP+ <=> 3-Oxododecanoyl-[acp] + NADPH + H+ (R04964, EC 1.1.1.100). Catalysed by 3-oxoacyl-[acyl-carrier protein] reductase: XCR_0260, fabG, XCR_4130.
Step 19: (3R)-3-Hydroxydodecanoyl-[acyl-carrier protein] => trans-Dodec-2-enoyl-[acp]. (3R)-3-Hydroxydodecanoyl-[acyl-carrier protein] <=> trans-Dodec-2-enoyl-[acp] + H2O (R04965, EC 4.2.1.59). Catalysed by 3-hydroxyacyl-[acyl-carrier protein] dehydratase / trans-2-decenoyl-[acyl-carrier protein] isomerase: fabA; 3-hydroxyacyl-[acyl-carrier-protein] dehydratase: fabZ.
Step 20: trans-Dodec-2-enoyl-[acp] => Dodecanoyl-[acyl-carrier protein]. Dodecanoyl-[acyl-carrier protein] + NAD+ <=> trans-Dodec-2-enoyl-[acp] + NADH + H+ (R04724, EC 1.3.1.9). Catalysed by enoyl-[acyl-carrier protein] reductase / trans-2-enoyl-CoA reductase (NAD+): XCR_0135.
Step 21: Dodecanoyl-[acyl-carrier protein] + Malonyl-[acyl-carrier protein] => 3-Oxotetradecanoyl-[acp]. Dodecanoyl-[acyl-carrier protein] + Malonyl-[acyl-carrier protein] <=> 3-Oxotetradecanoyl-[acp] + CO2 + Acyl-carrier protein (R04726, EC 2.3.1.179, 2.3.1.41). Catalysed by 3-oxoacyl-[acyl-carrier-protein] synthase I: XCR_0265, XCR_0732; 3-oxoacyl-[acyl-carrier-protein] synthase II: XCR_1220.
Step 22: 3-Oxotetradecanoyl-[acp] => (3R)-3-Hydroxytetradecanoyl-[acyl-carrier protein]. (3R)-3-Hydroxytetradecanoyl-[acyl-carrier protein] + NADP+ <=> 3-Oxotetradecanoyl-[acp] + NADPH + H+ (R04566, EC 1.1.1.100). Catalysed by 3-oxoacyl-[acyl-carrier protein] reductase: XCR_0260, fabG, XCR_4130.
Step 23: (3R)-3-Hydroxytetradecanoyl-[acyl-carrier protein] => trans-Tetradec-2-enoyl-[acp]. (3R)-3-Hydroxytetradecanoyl-[acyl-carrier protein] <=> trans-Tetradec-2-enoyl-[acp] + H2O (R04568, EC 4.2.1.59). Catalysed by 3-hydroxyacyl-[acyl-carrier protein] dehydratase / trans-2-decenoyl-[acyl-carrier protein] isomerase: fabA; 3-hydroxyacyl-[acyl-carrier-protein] dehydratase: fabZ.
Step 24: trans-Tetradec-2-enoyl-[acp] => Tetradecanoyl-[acp]. Tetradecanoyl-[acp] + NAD+ <=> trans-Tetradec-2-enoyl-[acp] + NADH + H+ (R04966, EC 1.3.1.9). Catalysed by enoyl-[acyl-carrier protein] reductase / trans-2-enoyl-CoA reductase (NAD+): XCR_0135.
Step 25: Tetradecanoyl-[acp] + Malonyl-[acyl-carrier protein] => 3-Oxohexadecanoyl-[acp]. Tetradecanoyl-[acp] + Malonyl-[acyl-carrier protein] <=> 3-Oxohexadecanoyl-[acp] + CO2 + Acyl-carrier protein (R04968, EC 2.3.1.179, 2.3.1.41). Catalysed by 3-oxoacyl-[acyl-carrier-protein] synthase I: XCR_0265, XCR_0732; 3-oxoacyl-[acyl-carrier-protein] synthase II: XCR_1220.
Step 26: 3-Oxohexadecanoyl-[acp] => (3R)-3-Hydroxypalmitoyl-[acyl-carrier protein]. (3R)-3-Hydroxypalmitoyl-[acyl-carrier protein] + NADP+ <=> 3-Oxohexadecanoyl-[acp] + NADPH + H+ (R04543, EC 1.1.1.100). Catalysed by 3-oxoacyl-[acyl-carrier protein] reductase: XCR_0260, fabG, XCR_4130.
Step 27: (3R)-3-Hydroxypalmitoyl-[acyl-carrier protein] => trans-Hexadec-2-enoyl-[acp]. (3R)-3-Hydroxypalmitoyl-[acyl-carrier protein] <=> trans-Hexadec-2-enoyl-[acp] + H2O (R04544, EC 4.2.1.59). Catalysed by 3-hydroxyacyl-[acyl-carrier protein] dehydratase / trans-2-decenoyl-[acyl-carrier protein] isomerase: fabA; 3-hydroxyacyl-[acyl-carrier-protein] dehydratase: fabZ.
Step 28: trans-Hexadec-2-enoyl-[acp] => Hexadecanoyl-[acp]. Hexadecanoyl-[acp] + NAD+ <=> trans-Hexadec-2-enoyl-[acp] + NADH + H+ (R04969, EC 1.3.1.9). Catalysed by enoyl-[acyl-carrier protein] reductase / trans-2-enoyl-CoA reductase (NAD+): XCR_0135.

[Reaction sequence 2]
Step 1: Palmitoyl-CoA => trans-Hexadec-2-enoyl-CoA. Palmitoyl-CoA + FAD <=> trans-Hexadec-2-enoyl-CoA + FADH2 (R01279, EC 1.3.99.-). Catalysed by acyl-CoA dehydrogenase: XCR_3247.
Step 2: trans-Hexadec-2-enoyl-CoA <=> (S)-3-Hydroxyhexadecanoyl-CoA. (S)-3-Hydroxyhexadecanoyl-CoA <=> trans-Hexadec-2-enoyl-CoA + H2O (R04738, EC 4.2.1.17). Catalysed by 3-hydroxyacyl-CoA dehydrogenase / enoyl-CoA hydratase / 3-hydroxybutyryl-CoA epimerase: XCR_1520.
Step 3: (S)-3-Hydroxyhexadecanoyl-CoA <=> 3-Oxopalmitoyl-CoA. (S)-3-Hydroxyhexadecanoyl-CoA + NAD+ <=> 3-Oxopalmitoyl-CoA + NADH + H+ (R04737, EC 1.1.1.35). Catalysed by 3-hydroxyacyl-CoA dehydrogenase / enoyl-CoA hydratase / 3-hydroxybutyryl-CoA epimerase: XCR_1520; 3-hydroxyacyl-CoA dehydrogenase: XCR_2258.
Step 4: 3-Oxopalmitoyl-CoA <=> Tetradecanoyl-CoA + Acetyl-CoA. Tetradecanoyl-CoA + Acetyl-CoA <=> CoA + 3-Oxopalmitoyl-CoA (R03991, EC 2.3.1.16). Catalysed by acetyl-CoA acyltransferase: XCR_2257.
Step 5: Tetradecanoyl-CoA => trans-Tetradec-2-enoyl-CoA. Tetradecanoyl-CoA + FAD <=> trans-Tetradec-2-enoyl-CoA + FADH2 (R03990, EC 1.3.99.-). Catalysed by acyl-CoA dehydrogenase: XCR_3247.
Step 6: trans-Tetradec-2-enoyl-CoA <=> (S)-3-Hydroxytetradecanoyl-CoA. (S)-3-Hydroxytetradecanoyl-CoA <=> trans-Tetradec-2-enoyl-CoA + H2O (R04740, EC 4.2.1.17). Catalysed by 3-hydroxyacyl-CoA dehydrogenase / enoyl-CoA hydratase / 3-hydroxybutyryl-CoA epimerase: XCR_1520.
Step 7: (S)-3-Hydroxytetradecanoyl-CoA <=> 3-Oxotetradecanoyl-CoA. (S)-3-Hydroxytetradecanoyl-CoA + NAD+ <=> 3-Oxotetradecanoyl-CoA + NADH (R04739, EC 1.1.1.35). Catalysed by 3-hydroxyacyl-CoA dehydrogenase / enoyl-CoA hydratase / 3-hydroxybutyryl-CoA epimerase: XCR_1520; 3-hydroxyacyl-CoA dehydrogenase: XCR_2258.
Step 8: 3-Oxotetradecanoyl-CoA <=> Lauroyl-CoA + Acetyl-CoA. Lauroyl-CoA + Acetyl-CoA <=> CoA + 3-Oxotetradecanoyl-CoA (R03858, EC 2.3.1.16). Catalysed by acetyl-CoA acyltransferase: XCR_2257.
Step 9: Lauroyl-CoA => 2-trans-Dodecenoyl-CoA. Lauroyl-CoA + FAD <=> 2-trans-Dodecenoyl-CoA + FADH2 (R03857, EC 1.3.99.-). Catalysed by acyl-CoA dehydrogenase: XCR_3247.
Step 10: 2-trans-Dodecenoyl-CoA <=> (S)-3-Hydroxydodecanoyl-CoA. (S)-3-Hydroxydodecanoyl-CoA <=> 2-trans-Dodecenoyl-CoA + H2O (R04170, EC 4.2.1.17). Catalysed by 3-hydroxyacyl-CoA dehydrogenase / enoyl-CoA hydratase / 3-hydroxybutyryl-CoA epimerase: XCR_1520.
Step 11: (S)-3-Hydroxydodecanoyl-CoA <=> 3-Oxododecanoyl-CoA. (S)-3-Hydroxydodecanoyl-CoA + NAD+ <=> 3-Oxododecanoyl-CoA + NADH + H+ (R04741, EC 1.1.1.35). Catalysed by 3-hydroxyacyl-CoA dehydrogenase / enoyl-CoA hydratase / 3-hydroxybutyryl-CoA epimerase: XCR_1520; 3-hydroxyacyl-CoA dehydrogenase: XCR_2258.
Step 12: 3-Oxododecanoyl-CoA <=> Decanoyl-CoA + Acetyl-CoA. Decanoyl-CoA + Acetyl-CoA <=> CoA + 3-Oxododecanoyl-CoA (R04742, EC 2.3.1.16). Catalysed by acetyl-CoA acyltransferase: XCR_2257.
Step 13: Decanoyl-CoA => trans-Dec-2-enoyl-CoA. Decanoyl-CoA + FAD <=> trans-Dec-2-enoyl-CoA + FADH2 (R04754, EC 1.3.99.-). Catalysed by acyl-CoA dehydrogenase: XCR_3247.
Step 14: trans-Dec-2-enoyl-CoA <=> (S)-Hydroxydecanoyl-CoA. (S)-Hydroxydecanoyl-CoA <=> trans-Dec-2-enoyl-CoA + H2O (R04744, EC 4.2.1.17). Catalysed by 3-hydroxyacyl-CoA dehydrogenase / enoyl-CoA hydratase / 3-hydroxybutyryl-CoA epimerase: XCR_1520.
Step 15: (S)-Hydroxydecanoyl-CoA <=> 3-Oxodecanoyl-CoA. (S)-Hydroxydecanoyl-CoA + NAD+ <=> 3-Oxodecanoyl-CoA + NADH + H+ (R04743, EC 1.1.1.35). Catalysed by 3-hydroxyacyl-CoA dehydrogenase: XCR_2258.
Step 16: 3-Oxodecanoyl-CoA <=> Octanoyl-CoA + Acetyl-CoA. Octanoyl-CoA + Acetyl-CoA <=> CoA + 3-Oxodecanoyl-CoA (R03778, EC 2.3.1.16). Catalysed by acetyl-CoA acyltransferase: XCR_2257.
Step 17: Octanoyl-CoA => trans-Oct-2-enoyl-CoA. Octanoyl-CoA + FAD <=> trans-Oct-2-enoyl-CoA + FADH2 (R03777, EC 1.3.99.-). Catalysed by acyl-CoA dehydrogenase: XCR_3247.
Step 18: trans-Oct-2-enoyl-CoA <=> (S)-3-Hydroxyoctanoyl-CoA. (S)-3-Hydroxyoctanoyl-CoA <=> trans-Oct-2-enoyl-CoA + H2O (R04746, EC 4.2.1.17). Catalysed by 3-hydroxyacyl-CoA dehydrogenase / enoyl-CoA hydratase / 3-hydroxybutyryl-CoA epimerase: XCR_1520.
Step 19: (S)-3-Hydroxyoctanoyl-CoA <=> 3-Oxooctanoyl-CoA. (S)-3-Hydroxyoctanoyl-CoA + NAD+ <=> 3-Oxooctanoyl-CoA + NADH + H+ (R04745, EC 1.1.1.35). Catalysed by 3-hydroxyacyl-CoA dehydrogenase / enoyl-CoA hydratase / 3-hydroxybutyryl-CoA epimerase: XCR_1520; 3-hydroxyacyl-CoA dehydrogenase: XCR_2258.
Step 20: 3-Oxooctanoyl-CoA <=> Hexanoyl-CoA + Acetyl-CoA. Hexanoyl-CoA + Acetyl-CoA <=> CoA + 3-Oxooctanoyl-CoA (R04747, EC 2.3.1.16). Catalysed by acetyl-CoA acyltransferase: XCR_2257.
Step 21: Hexanoyl-CoA => trans-Hex-2-enoyl-CoA. Hexanoyl-CoA + FAD <=> trans-Hex-2-enoyl-CoA + FADH2 (R04751, EC 1.3.99.-). Catalysed by acyl-CoA dehydrogenase: XCR_3247.
Step 22: trans-Hex-2-enoyl-CoA <=> (S)-Hydroxyhexanoyl-CoA. (S)-Hydroxyhexanoyl-CoA <=> trans-Hex-2-enoyl-CoA + H2O (R04749, EC 4.2.1.17). Catalysed by 3-hydroxyacyl-CoA dehydrogenase / enoyl-CoA hydratase / 3-hydroxybutyryl-CoA epimerase: XCR_1520.
Step 23: (S)-Hydroxyhexanoyl-CoA <=> 3-Oxohexanoyl-CoA. (S)-Hydroxyhexanoyl-CoA + NAD+ <=> 3-Oxohexanoyl-CoA + NADH + H+ (R04748, EC 1.1.1.35). Catalysed by 3-hydroxyacyl-CoA dehydrogenase / enoyl-CoA hydratase / 3-hydroxybutyryl-CoA epimerase: XCR_1520; 3-hydroxyacyl-CoA dehydrogenase: XCR_2258.
Step 24: 3-Oxohexanoyl-CoA <=> Butanoyl-CoA + Acetyl-CoA. Acetyl-CoA + Butanoyl-CoA <=> CoA + 3-Oxohexanoyl-CoA (R01177, EC 2.3.1.16, 2.3.1.9). Catalysed by acetyl-CoA C-acetyltransferase: XCR_1555, XCR_4333; acetyl-CoA acyltransferase: XCR_2257.
Step 25: Butanoyl-CoA <=> Crotonoyl-CoA. Butanoyl-CoA + FAD <=> FADH2 + Crotonoyl-CoA (R01175, EC 1.3.99.-). Catalysed by acyl-CoA dehydrogenase: XCR_3247.
Step 26: Crotonoyl-CoA <=> (S)-3-Hydroxybutanoyl-CoA. (S)-3-Hydroxybutanoyl-CoA <=> Crotonoyl-CoA + H2O (R03026, EC 4.2.1.17). Catalysed by 3-hydroxyacyl-CoA dehydrogenase / enoyl-CoA hydratase / 3-hydroxybutyryl-CoA epimerase: XCR_1520.
Step 27: (S)-3-Hydroxybutanoyl-CoA <=> Acetoacetyl-CoA. (S)-3-Hydroxybutanoyl-CoA + NAD+ <=> Acetoacetyl-CoA + NADH + H+ (R01975, EC 1.1.1.35). Catalysed by 3-hydroxyacyl-CoA dehydrogenase / enoyl-CoA hydratase / 3-hydroxybutyryl-CoA epimerase: XCR_1520; 3-hydroxyacyl-CoA dehydrogenase: XCR_2258.
Step 28: Acetoacetyl-CoA <=> Acetyl-CoA. 2 Acetyl-CoA <=> CoA + Acetoacetyl-CoA (R00238, EC 2.3.1.16, 2.3.1.9). Catalysed by acetyl-CoA C-acetyltransferase: XCR_1555, XCR_4333; acetyl-CoA acyltransferase: XCR_2257.

[Reaction sequence 3 (genes listed for only part of it)]
Step 1: Acetyl-CoA => Malonyl-CoA. ATP + Acetyl-CoA + HCO3- <=> ADP + Orthophosphate + Malonyl-CoA (R00742, EC 6.4.1.2). Catalysed by acetyl-CoA carboxylase, biotin carboxylase subunit: accC (XCR_3988); acetyl-CoA carboxylase carboxyl transferase subunit alpha: accA (XCR_1624); acetyl-CoA carboxylase carboxyl transferase subunit beta: accD (XCR_2871); acetyl-CoA carboxylase biotin carboxyl carrier protein: accB (XCR_3986).
Step 2: Malonyl-CoA => Malonyl-[acyl-carrier protein]. Malonyl-CoA + Acyl-carrier protein <=> CoA + Malonyl-[acyl-carrier protein] (R01626, EC 2.3.1.39). Catalysed by [acyl-carrier-protein] S-malonyltransferase: fabD (XCR_1217), XCR_3937.
Step 3: From the substrate of step 1: Acetyl-CoA => Acetyl-[acyl-carrier protein]. Reaction R01624. No gene is listed for this step.
Step 4: Acetyl-[acyl-carrier protein] + Malonyl-[acyl-carrier protein] => Acetoacetyl-[acp]. Reaction R04355 (XCR_0265, XCR_0732, XCR_1220), as in step 1 of reaction sequence 1.
* Alternative to steps 3-4: Acetyl-CoA + Malonyl-[acyl-carrier protein] => Acetoacetyl-[acp]. Acetyl-CoA + Malonyl-[acyl-carrier protein] <=> Acetoacetyl-[acp] + CoA + CO2 (R10707, EC 2.3.1.180). Catalysed by 3-oxoacyl-[acyl-carrier-protein] synthase III: XCR_1216, XCR_2208, XCR_2753.

[Further reactions]
* Hexadecanoic acid => Palmitoyl-CoA. ATP + Hexadecanoic acid + CoA <=> AMP + Palmitoyl-CoA + Diphosphate (R01280, EC 6.2.1.3). Catalysed by long-chain-fatty-acid---CoA ligase: XCR_2111.
* Hexadecanoyl-[acp] => 3-Oxostearoyl-[acp]. Hexadecanoyl-[acp] + Malonyl-[acyl-carrier protein] <=> 3-Oxostearoyl-[acp] + Acyl-carrier protein + CO2 (R07762, EC 2.3.1.179, 2.3.1.41). Catalysed by 3-oxoacyl-[acyl-carrier-protein] synthase I: XCR_0265, XCR_0732; 3-oxoacyl-[acyl-carrier-protein] synthase II: XCR_1220.
* 3-Oxostearoyl-[acp] => (3R)-3-Hydroxyoctadecanoyl-[acyl-carrier protein]. 3-Oxostearoyl-[acp] + NADPH + H+ <=> (3R)-3-Hydroxyoctadecanoyl-[acyl-carrier protein] + NADP+ (R07763, EC 1.1.1.100). Catalysed by 3-oxoacyl-[acyl-carrier protein] reductase: XCR_0260, fabG, XCR_4130.
* (3R)-3-Hydroxyoctadecanoyl-[acyl-carrier protein] => (2E)-Octadecenoyl-[acp]. (3R)-3-Hydroxyoctadecanoyl-[acyl-carrier protein] <=> (2E)-Octadecenoyl-[acp] + H2O (R07764, EC 2.3.1.-, 4.2.1.-). Catalysed by 3-hydroxyacyl-[acyl-carrier-protein] dehydratase: fabZ.
* Links Stearoyl-CoA and Oleoyl-CoA. Stearoyl-CoA + 2 Ferrocytochrome b5 + Oxygen + 2 H+ <=> Oleoyl-CoA + 2 Ferricytochrome b5 + 2 H2O (R02222, EC 1.14.19.1). Catalysed by stearoyl-CoA desaturase (Delta-9 desaturase): XCR_1596, XCR_4371.
* Links Stearoyl-CoA and Oleoyl-CoA. Stearoyl-CoA + NADPH + H+ + Oxygen <=> Oleoyl-CoA + NADP+ + 2 H2O (R12048, EC 1.14.19.-). Catalysed by NADPH-dependent stearoyl-CoA 9-desaturase: XCR_0405; stearoyl-CoA 9-desaturase NADPH oxidoreductase: XCR_0404.

This pathway is Fatty acid metabolism - Xanthomonas campestris pv. raphani.
KEGG pathway xcp01212
Class: Pathway map

[Modules complete in this genome]
* beta-Oxidation, acyl-CoA synthesis (M00086)
* Fatty acid biosynthesis, initiation (M00082)
* Fatty acid biosynthesis, elongation (M00083)
* beta-Oxidation (M00087)
